Pathway: Integrated stress response (ISR) signaling pathway - Vreelandella neptunia MSP3
KEGG pathway half04156
Organism: Vreelandella neptunia MSP3 (Prokaryotes > Bacteria > other Gammaproteobacteria > Vreelandella)
Genes are placed on KEGG's reference pathway by orthology. The organism may not use every step.
Only part of this genome's gene assignments is listed here.
Class: Cellular Processes > Cell growth and death

[Genes]
dnaK (QEN58_01465): molecular chaperone DnaK [K04043]
groL (QEN58_08345): chaperonin GroEL [K04077; EC 5.6.1.7]
htpG (QEN58_07065): molecular chaperone HtpG [K04079]
